phenylethanol biosynthesis in Pseudomonas putida KT2440
Subsystem of Generated from BioCyc Pathway/Genome Database (SystemsBioinformatics/pub-data), a genome-scale metabolic model of Pseudomonas putida KT2440. It holds 5 reactions and 2 genes.

1. RXN-8990, EC 4.1.1.109
   L-phenylalanine + oxygen + H2O + H+ → phenylacetaldehyde + CO2 + hydrogen peroxide + ammonium  (CCO-CYTOSOL)
   Note: BIOCYC: RXN-8990

2. aldehyde dehydrogenase (2-phenylethanol, NADP), EC 1.1.1.-
   phenylacetaldehyde + NADPH + H+ → 2-phenylethanol + NADP+  (CCO-CYTOSOL)
   Note: BIOCYC: RXN-13536

3. Phenylethylalcohol:NAD+ oxidoreductase, EC 1.1.1.1
   phenylacetaldehyde + NADH + H+ → 2-phenylethanol + NAD+  (CCO-CYTOSOL)
   Genes: (PP_2492) or (PP_3839)
   Note: BIOCYC: RXN-7700

4. L-Phenylalanine carboxy-lyase, EC 4.1.1.53
   L-phenylalanine + H+ → 2-phenylethylamine + CO2  (CCO-CYTOSOL)
   Note: BIOCYC: PHENYLALANINE-DECARBOXYLASE-RXN

5. Phenethylamine:oxygen oxidoreductase (deaminating), EC 1.4.3.21
   2-phenylethylamine + oxygen + H2O → phenylacetaldehyde + hydrogen peroxide + ammonium  (CCO-CYTOSOL)
   Note: BIOCYC: AMINEPHEN-RXN

Genes: PP_2492, PP_3839